One subsystem of Path2Models BMID000000141454, a genome-scale metabolic model of Kitasatospora setae (strain ATCC 33774 / DSM 43861 / JCM 3304 / KCC A-0304 / NBRC 14216 / KM-6054): 1 reaction and 3 genes.
The model assigns no subsystems; reactions are grouped by the KEGG pathway of their KEGG reaction, so a group may be only a fragment of its pathway. Arrows are two-way because the pipeline did not curate directions.

1. sedoheptulose-7-phosphate:D-glyceraldehyde-3-phosphate glycolaldehydetransferase, EC 2.2.1.-, 2.2.1.1
   sedoheptulose 7-phosphate(2-) + 1-deoxy-1-imino-D-erythrose 4-phosphate ⇌ 3-amino-3-deoxy-D-fructose 6-phosphate + D-ribose 5-phosphate  (intracellular)
   Genes: KSE_20100 or KSE_20110 or KSE_55490
   KEGG R06590

Genes: KSE_20100, KSE_20110, KSE_55490

Subsystem: Biosynthesis of ansamycins